Alanine and Aspartate Metabolism in an organism or community that the file does not name
Subsystem of M_barkeri_model_iMG746 (PhysiCelldFBA/dfba_sbml_models), a genome-scale metabolic model of an organism or community that the file does not name. It holds 16 reactions and 22 genes.

reaction | equation | compartment | EC | gene rule | PMID
ALATA_L: L alanine transaminase | 2-Oxoglutarate + L-Alanine <-> L-Glutamate + Pyruvate | cytoplasm | 2.6.1.2 | Mbar_A2080 or Mbar_A1137 | -
ASPTA: aspartate transaminase | 2-Oxoglutarate + L-Aspartate <-> L-Glutamate + Oxaloacetate | cytoplasm | 2.6.1.1 | Mbar_A1546 or Mbar_A2080 or Mbar_A2083 or Mbar_A3113 | -
PC: pyruvate carboxylase | ATP + Bicarbonate + Pyruvate -> ADP + H + Oxaloacetate + Phosphate | cytoplasm | 6.4.1.1 | Mbar_A1587 and Mbar_A1586 | -
ALATRS: Alanyl tRNA synthetase | L-Alanine + ATP + tRNA-Ala -> L-Alanyl-tRNA-Ala + AMP + Diphosphate | cytoplasm | 6.1.1.7 | Mbar_A1361 or Mbar_A2092 | -
ADSL1: adenylosuccinate lyase | N6-1-2-Dicarboxyethyl-AMP -> AMP + Fumarate | cytoplasm | - | Mbar_A0673 | -
ARGSL: argininosuccinate lyase | N-omega--L-Arginino-succinate <-> L-Arginine + Fumarate | cytoplasm | 4.3.2.1 | Mbar_A0004 | -
ADSS: adenylosuccinate synthase | L-Aspartate + GTP + IMP -> N6-1-2-Dicarboxyethyl-AMP + GDP + 2 H + Phosphate | cytoplasm | 6.3.4.4 | Mbar_A0403 | -
ARGSS: argininosuccinate synthase | L-Aspartate + ATP + L-Citrulline -> AMP + N-omega--L-Arginino-succinate + H + Diphosphate | cytoplasm | 6.3.4.5 | Mbar_A2373 | -
ASADi: aspartate semialdehyde dehydrogenase irreversible | 4-Phospho-L-aspartate + H + Nicotinamide-adenine-dinucleotide-phosphate--reduced -> L-Aspartate-4-semialdehyde + Nicotinamide-adenine-dinucleotide-phosphate + Phosphate | cytoplasm | - | Mbar_A0760 | -
HSDy: homoserine dehydrogenase NADPH | L-Homoserine + Nicotinamide-adenine-dinucleotide-phosphate <-> L-Aspartate-4-semialdehyde + H + Nicotinamide-adenine-dinucleotide-phosphate--reduced | cytoplasm | 1.1.1.3 | Mbar_A1898 | -
ASNN: L asparaginase | L-Asparagine + H2O -> L-Aspartate + Ammonium | cytoplasm | 3.5.1.1, 3.5.1.38, 3.5.5.4 | Mbar_A0003 | -
ASNS1: asparagine synthase glutamine hydrolysing | L-Aspartate + ATP + L-Glutamine + H2O -> AMP + L-Asparagine + L-Glutamate + H + Diphosphate | cytoplasm | 6.3.5.4 | Mbar_A2257 | -
ASP1DC: aspartate 1 decarboxylase | L-Aspartate + H -> beta-Alanine + CO2 | cytoplasm | 4.1.1.11, 4.1.1.15 | Mbar_A2744 | -
ASPCT: aspartate carbamoyltransferase | L-Aspartate + Carbamoyl-phosphate -> N-Carbamoyl-L-aspartate + H + Phosphate | cytoplasm | 2.1.3.2 | Mbar_A1167 and Mbar_A1168 | -
ASPKi: aspartate kinase irreversible | L-Aspartate + ATP -> 4-Phospho-L-aspartate + ADP | cytoplasm | - | Mbar_A0861 | -
ASPTRS: Aspartyl tRNA synthetase | L-Aspartate + ATP + tRNA-Asp -> AMP + L-Aspartyl-tRNA-Asp + Diphosphate | cytoplasm | 6.1.1.12, 6.1.1.23 | Mbar_A3173 | -

Genes: Mbar_A0673, Mbar_A0403, Mbar_A2080, Mbar_A1137, Mbar_A1361, Mbar_A2092, Mbar_A0004, Mbar_A2373, Mbar_A0760, Mbar_A0003, Mbar_A2257, Mbar_A2744, Mbar_A1167, Mbar_A1168, Mbar_A0861, Mbar_A1546, Mbar_A2083, Mbar_A3113, Mbar_A3173, Mbar_A1898, Mbar_A1587, Mbar_A1586